di-myo-inositol phosphate biosynthesis in Phenylobacterium zucineum
Subsystem of Phenylobacterium-zucineum (paromita98/RECONSTRUCTION-OF-GENOME-SCALE-METABOLIC-MODEL), a genome-scale metabolic model of Phenylobacterium zucineum. It holds 4 reactions and 1 gene.

1. 1D-myo-inositol-3-phosphate lyase (isomerizing) (rxn05072_c0), EC 5.5.1.4
   D-glucose-6-phosphate <-> Inositol 3-phosphate  (cytosol)
   Genes: NC_011144_1_2343331_2344407
   KEGG R07324; MetaNetX MNXR101575

2. 1D-myo-inositol-3-phosphate lyase (isomerizing) (rxn15668_c0), EC 5.5.1.4
   6-O-phosphonato-alpha-D-glucopyranose <-> Inositol 3-phosphate  (cytosol)
   Genes: NC_011144_1_2343331_2344407

3. 1D-myo-inositol-3-phosphate lyase (isomerizing) (rxn15669_c0), EC 5.5.1.4
   beta-D-Glucose 6-phosphate <-> Inositol 3-phosphate  (cytosol)
   Genes: NC_011144_1_2343331_2344407

4. myo-Inositol Synthesis (rxn33927_c0), EC 5.5.1.4
   H2O + D-glucose-6-phosphate -> Phosphate + L-Inositol  (cytosol)
   Genes: NC_011144_1_2343331_2344407